Transport, Outer Membrane Porin in an organism or community that the file does not name
Subsystem of 352_or_mb1_mdr_rdr_dp_mb2_lib_bz_fix (JorgeAEP/JorgeEspejel_MasterThesis), a genome-scale metabolic model of an organism or community that the file does not name. It holds 110 reactions and 6 genes.
The model file names no subsystems; reactions are grouped by the subsystem or pathway that their identifiers have in BiGG, VMH, KEGG or MetaCyc, so a group may be only a fragment of its pathway.

reaction | equation | compartment | EC | gene rule | PMID
3AMPtex: 3AMP transport via diffusion (extracellular to periplasm) | 3 AMP [extracellular space] <-> 3 AMP [periplasm] | several | - | - | -
3CMPtex: 3CMP transport via diffusion (extracellular to periplasm) | 3 CMP [extracellular space] <-> 3 CMP [periplasm] | several | - | - | -
4HBAtex: 4-hydroxy-benzyl alcohol transport via diffusion (extracellular to periplasm) | 4-Hydroxy-benzyl alcohol [extracellular space] <-> 4-Hydroxy-benzyl alcohol [periplasm] | several | - | HDIOOA_00692 | -
ACGAtex: N-Acetyl-D-glucosamine transport via diffusion (extracellular to periplasm) | N-Acetyl-D-glucosamine [extracellular space] <-> N-Acetyl-D-glucosamine [periplasm] | several | - | - | -
ACONCtex: Cisaconitat transport via diffusion extracellular to periplasm | Cis-Aconitate [extracellular space] <-> Cis-Aconitate [periplasm] | several | - | - | -
ACtex: Acetate transport via diffusion (extracellular to periplasm) | Acetate [extracellular space] <-> Acetate [periplasm] | several | - | HDIOOA_00692 | -
AEPtex: AEP transport via diffusion extracellular to periplasm | 2-Aminoethylphosphonate [extracellular space] <-> 2-Aminoethylphosphonate [periplasm] | several | - | - | -
AGMtex: Agmatine transport via diffusion (extracellular to periplasm) | Agmatine [extracellular space] <-> Agmatine [periplasm] | several | - | - | -
ALAtex: L-alanine transport via diffusion (extracellular to periplasm) | L-Alanine [extracellular space] <-> L-Alanine [periplasm] | several | - | - | -
ANHGMtex: GlcNAc-anhMurNAc transport via diffusion (extracellular to periplasm) | N-Acetyl-D-glucosamine(anhydrous)N-Acetylmuramic acid [extracellular space] <-> N-Acetyl-D-glucosamine(anhydrous)N-Acetylmuramic acid [periplasm] | several | - | - | -
ASNtex: L-asparagine transport via diffusion (extracellular to periplasm) | L-Asparagine [extracellular space] <-> L-Asparagine [periplasm] | several | - | - | -
BUTSO3tex: Butanesulfonate transport via diffusion (extracellular to periplasm) | Butanesulfonate [extracellular space] <-> Butanesulfonate [periplasm] | several | - | HDIOOA_00692 | -
BUTtex: Butyrate transport via diffusion (extracellular to periplasm) | Butyrate (n-C4:0) [extracellular space] <-> Butyrate (n-C4:0) [periplasm] | several | - | HDIOOA_00692 | -
CA2tex: Calcium (Ca+2) transport via diffusion (extracellular to periplasm) | Calcium [extracellular space] <-> Calcium [periplasm] | several | 3.6.3.8 | HDIOOA_00692 | -
CD2tex: Cadmium (Cd+2) transport via diffusion (extracellular to periplasm) | Cadmium [extracellular space] <-> Cadmium [periplasm] | several | - | HDIOOA_00692 | -
CITtex: Citrate transport via diffusion (extracellular to periplasm) | Citrate [extracellular space] <-> Citrate [periplasm] | several | - | - | -
CLtex: Chloride (Cl-1) transport via diffusion (extracellular to periplasm) | Chloride [extracellular space] <-> Chloride [periplasm] | several | - | HDIOOA_00692 | -
CMtex: Chloramphenicol transport via diffusion (extracellular to periplasm) | Chloramphenicol [extracellular space] <-> Chloramphenicol [periplasm] | several | - | - | -
CO2tex: CO2 transport via diffusion (extracellular to periplasm) | CO2 [extracellular space] <-> CO2 [periplasm] | several | - | HDIOOA_00692 (can also be spontaneous) | -
COBALT2tex: Cobalt (Co+2) transport via diffusion (extracellular to periplasm) | Co2+ [extracellular space] <-> Co2+ [periplasm] | several | - | HDIOOA_00692 | -
CRNtex: L-carnitine transport via diffusion (extracellular to periplasm) | L-Carnitine [extracellular space] <-> L-Carnitine [periplasm] | several | - | - | -
CU2tex: Copper (Cu+2) transport via diffusion (extracellular to periplasm) | Copper [extracellular space] <-> Copper [periplasm] | several | - | HDIOOA_00692 | -
CYANtex: Cyanide transport via diffusion (extracellular to periplasm) | Hydrogen cyanide [extracellular space] <-> Hydrogen cyanide [periplasm] | several | - | - | -
CYNTtex: Cyanate transport via diffusion (extracellular to periplasm) | Cyanate [extracellular space] <-> Cyanate [periplasm] | several | - | - | -
CYTDtex: Cytidine transport via diffusion (extracellular to periplasm) | Cytidine [extracellular space] <-> Cytidine [periplasm] | several | - | - | -
DCAtex: Decanoate transport via diffusion (extracellular to periplasm) | Decanoate (n-C10:0) [extracellular space] <-> Decanoate (n-C10:0) [periplasm] | several | - | - | -
DMSOtex: Dimethyl sulfoxide transport via diffusion (extracellular to periplasm) | Dimethyl sulfoxide [extracellular space] <-> Dimethyl sulfoxide [periplasm] | several | - | - | -
DMStex: Dimethyl sulfide transport via diffusion (extracellular to periplasm) | Dimethyl sulfide [extracellular space] <-> Dimethyl sulfide [periplasm] | several | - | - | -
DOXRBCNtex: Doxorubicin transport via diffusion (extracellular to periplasm) | Doxorubicin [extracellular space] <-> Doxorubicin [periplasm] | several | - | - | -
ETHAtex: Ethanolamine transport via diffusion (extracellular) | Ethanolamine [extracellular space] <-> Ethanolamine [periplasm] | several | - | - | -
ETHSO3tex: Ethanesulfonate transport via diffusion (extracellular to periplasm) | Ethanesulfonate [extracellular space] <-> Ethanesulfonate [periplasm] | several | - | HDIOOA_00692 | -
ETOHtex: Ethanol transport via diffusion (extracellular to periplasm) | Ethanol [extracellular space] <-> Ethanol [periplasm] | several | - | HDIOOA_00692 | -
FE2tex: Iron (II) transport via diffusion (extracellular to periplasm) | Fe2+ [extracellular space] <-> Fe2+ [periplasm] | several | - | HDIOOA_00260 or HDIOOA_00692 | -
FE3tex: Iron (III) transport via diffusion (extracellular to periplasm) | Iron (Fe3+) [extracellular space] <-> Iron (Fe3+) [periplasm] | several | - | HDIOOA_00692 | -
FORtex: Formate transport via diffusion (extracellular to periplasm) | Formate [extracellular space] <-> Formate [periplasm] | several | - | HDIOOA_00692 | -
FRUtex: D-fructose transport via diffusion (extracellular to periplasm) | D-Fructose [extracellular space] <-> D-Fructose [periplasm] | several | - | - | -
FUSAtex: Fusidic acid transport via diffusion (extracellular to periplasm) | Fusidic acid [extracellular space] <-> Fusidic acid [periplasm] | several | - | - | -
G3PCtex: Glycero-3-phosphocholine transport via diffusion (extracellular to periplasm) | Sn-Glycero-3-phosphocholine [extracellular space] <-> Sn-Glycero-3-phosphocholine [periplasm] | several | - | - | -
G3PItex: Glycero-3-phospho-1-inositol transport via diffusion (extracellular to periplasm) | Sn-Glycero-3-phospho-1-inositol [extracellular space] <-> Sn-Glycero-3-phospho-1-inositol [periplasm] | several | - | - | -
G3PStex: Glycerophosphserine transport via diffusion (extracellular to periplasm) | Glycerophosphoserine [extracellular space] <-> Glycerophosphoserine [periplasm] | several | - | - | -
GALCTNLtex: L-galactonate transport via diffusion (extracellular to periplasm) | L-Galactonate [extracellular space] <-> L-Galactonate [periplasm] | several | - | - | -
GALURtex: D-galacturonate transport via diffusion (extracellular to periplasm) | D-Galacturonate [extracellular space] <-> D-Galacturonate [periplasm] | several | - | HDIOOA_00692 | -
GLCURtex: D-glucuronat transport via diffusion (extracellular to periplasm) | D-Glucuronate [extracellular space] <-> D-Glucuronate [periplasm] | several | - | HDIOOA_00692 | -
GLCtex: Glucose transport via diffusion (extracellular to periplasm) | D-Glucose [extracellular space] <-> D-Glucose [periplasm] | several | - | - | -
GLNtex: L-glutamine transport via diffusion (extracellular to periplasm) | L-Glutamine [extracellular space] <-> L-Glutamine [periplasm] | several | - | - | -
GLYC2Ptex: Glycerol-2-phosphate transport via diffusion (extracellular to periplasm) | Glycerol 2-phosphate [extracellular space] <-> Glycerol 2-phosphate [periplasm] | several | - | - | -
GLYCtex: Glycerol transport via diffusion (extracellular to periplasm) | Glycerol [extracellular space] <-> Glycerol [periplasm] | several | - | HDIOOA_00692 | -
GLYtex: Glycine transport via diffusion (extracellular to periplasm) | Glycine [extracellular space] <-> Glycine [periplasm] | several | - | - | -
GSNtex: Guanosine transport via diffusion (extracellular to periplasm) | Guanosine [extracellular space] <-> Guanosine [periplasm] | several | - | - | -
H2O2tex: Hydrogen peroxide transport via diffusion (external) | Hydrogen peroxide [extracellular space] <-> Hydrogen peroxide [periplasm] | several | - | none (spontaneous) | -
H2Otex: H2O transport via diffusion (extracellular to periplasm) | H2O [extracellular space] <-> H2O [periplasm] | several | - | HDIOOA_00692 or HDIOOA_02472 or HDIOOA_04578 (can also be spontaneous) | -
H2Stex: H2s transport via diffusion (extracellular to periplasm) | Hydrogen sulfide [extracellular space] <-> Hydrogen sulfide [periplasm] | several | - | - | -
H2tex: Hydrogen transport via diffusion (extracellular to periplasm) | Hydrogen [extracellular space] <-> Hydrogen [periplasm] | several | - | HDIOOA_00692 or HDIOOA_01872 | -
HCINNMtex: 3-hydroxycinnamic acid transport via diffusion (extracellular to periplasm) | 3-hydroxycinnamic acid [extracellular space] <-> 3-hydroxycinnamic acid [periplasm] | several | - | - | -
HIStex: L-histidine transport via diffusion (extracellular to periplasm) | L-Histidine [extracellular space] <-> L-Histidine [periplasm] | several | - | - | -
HOMtex: L-homoserine transport via diffusion (extracellular to periplasm) | L-Homoserine [extracellular space] <-> L-Homoserine [periplasm] | several | - | - | -
HPPPNtex: 3-(3-hydroxyphenyl)propionate transport via diffusion (extracellular to periplasm) | 3-(3-hydroxy-phenyl)propionate [extracellular space] <-> 3-(3-hydroxy-phenyl)propionate [periplasm] | several | - | - | -
HXAtex: Hexanoate transport via diffusion (extracellular to periplasm) | Hexanoate (n-C6:0) [extracellular space] <-> Hexanoate (n-C6:0) [periplasm] | several | - | - | -
HYXNtex: Hypoxanthine transport via diffusion (extracellular to periplasm) | Hypoxanthine [extracellular space] <-> Hypoxanthine [periplasm] | several | - | HDIOOA_00692 | -
Htex: Proton transport via diffusion (extracellular to periplasm) | H+ [extracellular space] <-> H+ [periplasm] | several | - | HDIOOA_00692 | -
ICITtex: Citrate transport via diffusion extracellular to periplasm | Isocitrate [extracellular space] <-> Isocitrate [periplasm] | several | - | - | -
ILEtex: L-isoleucine transport via diffusion (extracellular to periplasm) | L-Isoleucine [extracellular space] <-> L-Isoleucine [periplasm] | several | - | HDIOOA_00692 | -
INDOLEtex: Indole transport via diffusion (extracellular to periplasm) | Indole [extracellular space] <-> Indole [periplasm] | several | - | - | -
ISETACtex: Isethionate transport via diffusion (extracellular to periplasm) | Isethionic acid [extracellular space] <-> Isethionic acid [periplasm] | several | - | HDIOOA_00692 | -
Ktex: Potassium transport via diffusion (extracellular to periplasm) | Potassium [extracellular space] <-> Potassium [periplasm] | several | - | HDIOOA_00692 | -
LALALGLUtex: L-alanyl-L-glutamate transport via diffusion (extracellular to periplasm) | L-alanine-L-glutamate [extracellular space] <-> L-alanine-L-glutamate [periplasm] | several | - | - | -
LEUtex: L-leucine transport via diffusion (extracellular to periplasm) | L-Leucine [extracellular space] <-> L-Leucine [periplasm] | several | - | HDIOOA_00692 | -
LYStex: L-lysine transport via diffusion (extracellular to periplasm) | L-Lysine [extracellular space] <-> L-Lysine [periplasm] | several | - | HDIOOA_00692 | -
MALDtex: D-Malate transport via diffusion (extracellular to periplasm) | D-Malate [extracellular space] <-> D-Malate [periplasm] | several | - | - | -
MALtex: Malate transport via diffusion (extracellular to periplasm) | L-Malate [extracellular space] <-> L-Malate [periplasm] | several | - | - | -
MANtex: D-mannose transport via diffusion (extracellular to periplasm) | D-Mannose [extracellular space] <-> D-Mannose [periplasm] | several | - | - | -
MEOHtex: Methanol transport via diffusion (extracellular to periplasm) | Methanol [extracellular space] <-> Methanol [periplasm] | several | - | HDIOOA_00692 (can also be spontaneous) | -
MG2tex: Magnesium (Mg+2) transport via diffusion (extracellular to periplasm) | Magnesium [extracellular space] <-> Magnesium [periplasm] | several | - | HDIOOA_00692 or HDIOOA_02823 | -
MNtex: Manganese (Mn+2) transport via diffusion (extracellular to periplasm) | Manganese [extracellular space] <-> Manganese [periplasm] | several | - | HDIOOA_00692 | -
MOBDtex: Molybdate transport via diffusion (extracellular to periplasm) | Molybdate [extracellular space] <-> Molybdate [periplasm] | several | - | HDIOOA_00692 | -
MSO3tex: Methanesulfonate transport via diffusion (extracellular to periplasm) | Methanesulfonate [extracellular space] <-> Methanesulfonate [periplasm] | several | - | HDIOOA_00692 | -
NAtex: Sodium transport via diffusion (extracellular to periplasm) | Sodium [extracellular space] <-> Sodium [periplasm] | several | - | HDIOOA_00692 | -
NH4tex: Ammonia transport via diffusion (extracellular to periplasm) | Ammonium [extracellular space] <-> Ammonium [periplasm] | several | - | HDIOOA_00692 (can also be spontaneous) | -
NI2tex: Nickel transport via diffusion (extracellular to periplasm) | Nickel [extracellular space] <-> Nickel [periplasm] | several | - | HDIOOA_00692 | -
NO2tex: Nitrite transport via diffusion (extracellular to periplasm) | Nitrite [extracellular space] <-> Nitrite [periplasm] | several | - | HDIOOA_00692 | -
NO3tex: Nitrate transport via diffusion (extracellular to periplasm) | Nitrate [extracellular space] <-> Nitrate [periplasm] | several | - | HDIOOA_00692 | -
NOtex: Nitric oxide transport via diffusion (extracellular to periplasm) | Nitric oxide [extracellular space] <-> Nitric oxide [periplasm] | several | - | - | -
O2tex: Oxygen transport via diffusion (extracellular to periplasm) | O2 [extracellular space] <-> O2 [periplasm] | several | - | none (spontaneous) | -
OAAtex: Oxaloacetate transport via diffusion extracellular to periplasm | Oxaloacetate [extracellular space] <-> Oxaloacetate [periplasm] | several | 5.3.2.2 | - | -
OCTAtex: Octanoate transport via diffusion (extracellular to periplasm) | Octanoate (n-C8:0) [extracellular space] <-> Octanoate (n-C8:0) [periplasm] | several | - | - | -
OROTtex: Orotate transport via diffusion (extracellular to periplasm) | Orotate [extracellular space] <-> Orotate [periplasm] | several | - | - | -
PEAMNtex: Phenethylamine transport via diffusion (extracellular to periplasm) | Phenethylamine [extracellular space] <-> Phenethylamine [periplasm] | several | - | - | -
PItex: Phosphate transport via diffusion (extracellular to periplasm) | Phosphate [extracellular space] <-> Phosphate [periplasm] | several | - | HDIOOA_00692 | -
PPAtex: Propionate transport via diffusion | Propionate (n-C3:0) [extracellular space] <-> Propionate (n-C3:0) [periplasm] | several | - | HDIOOA_00692 | -
PROGLYtex: L-Prolinylglycine transport via diffusion (extracellular to periplasm) | L-Prolinylglycine [extracellular space] <-> L-Prolinylglycine [periplasm] | several | - | - | -
PROtex: L-proline transport via diffusion (extracellular to periplasm) | L-Proline [extracellular space] <-> L-Proline [periplasm] | several | - | - | -
PYRtex: Pyruvate transport via diffusion (extracellular to periplasm) | Pyruvate [extracellular space] <-> Pyruvate [periplasm] | several | - | HDIOOA_00692 | -
RIBtex: Ribose transport via diffusion (extracellular to periplasm) | D-Ribose [extracellular space] <-> D-Ribose [periplasm] | several | - | - | -
SELtex: Selenate transport via diffusion (extracellular to periplasm) | Selenate [extracellular space] <-> Selenate [periplasm] | several | - | - | -
SLNTtex: Selenite transport via diffusion (extracellular to periplasm) | Selenite [extracellular space] <-> Selenite [periplasm] | several | - | - | -
SO3tex: Sulfite transport via diffusion (extracellular to periplasm) | Sulfite [extracellular space] <-> Sulfite [periplasm] | several | - | HDIOOA_00692 | -
SO4tex: Sulfate transport via diffusion (extracellular to periplasm) | Sulfate [extracellular space] <-> Sulfate [periplasm] | several | - | HDIOOA_00692 | -
SPMDtex: Spermidine transport via diffusion (extracellular to periplasm) | Spermidine [extracellular space] <-> Spermidine [periplasm] | several | - | - | -
SUCRtex: Sucrose transport transport via diffusion (extracellular to periplasm) | Sucrose [extracellular space] <-> Sucrose [periplasm] | several | - | - | -
SULFACtex: Sulfoaceate transport via diffusion (extracellular to periplasm) | Sulfoacetate [extracellular space] <-> Sulfoacetate [periplasm] | several | - | HDIOOA_00692 | -
TARTRtex: Tartrate transport via diffusion (extracellular to periplasm) | L-tartrate [extracellular space] <-> L-tartrate [periplasm] | several | - | - | -
TAURtex: Taurine transport via diffusion (extracellular to periplasm) | Taurine [extracellular space] <-> Taurine [periplasm] | several | - | HDIOOA_00692 | -
TCYNTtex: Thiocyanate transport via diffusion (extracellular to periplasm) | Thiocyanate [extracellular space] <-> Thiocyanate [periplasm] | several | - | - | -
THMtex: Thiamine transport via diffusion (extracellular to periplasm) | Thiamin [extracellular space] <-> Thiamin [periplasm] | several | - | - | -
TSULtex: Thiosulfate transport via diffusion (extracellular to periplasm) | Thiosulfate [extracellular space] <-> Thiosulfate [periplasm] | several | - | HDIOOA_00692 | -
TTRCYCtex: Tetracycline transport via diffusion (extracellular to periplasm) | Tetracycline [extracellular space] <-> Tetracycline [periplasm] | several | - | - | -
URAtex: Uracil transport via diffusion (extracellular to periplasm) | Uracil [extracellular space] <-> Uracil [periplasm] | several | - | - | -
VALtex: L-valine transport via diffusion (extracellular to periplasm) | L-Valine [extracellular space] <-> L-Valine [periplasm] | several | - | HDIOOA_00692 | -
XYLtex: D-xylose transport via diffusion (extracellular to periplasm) | D-Xylose [extracellular space] <-> D-Xylose [periplasm] | several | - | - | -
Zn2tex: Zinc (Zn+2) transport via diffusion (extracellular to periplasm) | Zinc [extracellular space] <-> Zinc [periplasm] | several | - | HDIOOA_00692 | -

Genes: HDIOOA_00692, HDIOOA_00260, HDIOOA_02472, HDIOOA_04578, HDIOOA_01872, HDIOOA_02823